Arginine and Proline Metabolism in an organism or community that the file does not name
Subsystem of iSSON_1240 (pascalaldo/bigg_models_data), a genome-scale metabolic model of an organism or community that the file does not name. It holds 39 reactions and 39 genes.

1. acetylornithine deacetylase, EC 3.5.1.14, 3.5.1.16
   N2-Acetyl-L-ornithine + H2O → Acetate + Ornithine  (cytosol)
   Genes: SSON_4130

2. ornithine carbamoyltransferase, EC 2.1.3.3
   Carbamoyl phosphate + Ornithine ⇌ L-Citrulline + H+ + Phosphate  (cytosol)
   Genes: SSON_4436

3. argininosuccinate synthase, EC 6.3.4.5
   L-Citrulline + ATP + L-Aspartate → N(omega)-(L-Arginino)succinate + Diphosphate + AMP + H+  (cytosol)
   Genes: SSON_3320

4. argininosuccinate lyase, EC 4.3.2.1
   N(omega)-(L-Arginino)succinate ⇌ L-Arginine + Fumarate  (cytosol)
   Genes: SSON_4133

5. arginine decarboxylase, EC 4.1.1.19
   H+ + L-Arginine → CO2 + Agmatine  (cytosol)
   Genes: SSON_4292

6. agmatinase, EC 3.5.3.11
   H2O + Agmatine → Urea + Putrescine  (cytosol)
   Genes: SSON_3091

7. Putrescine Transaminase, EC 2.6.1.29, 2.6.1.82
   Putrescine + 2-Oxoglutarate → 4-Aminobutanal + L-Glutamate  (cytosol)
   Genes: SSON_3211

8. Aminobutyraldehyde dehydrogenase, EC 1.2.1.-, 1.2.1.19, 1.2.1.3
   Nicotinamide adenine dinucleotide + 4-Aminobutanal + H2O → 4-Aminobutanoate + Nicotinamide adenine dinucleotide - reduced + 2 H+  (cytosol)
   Genes: SSON_1693

9. 4-aminobutyrate transaminase, EC 2.6.1.19
   2-Oxoglutarate + 4-Aminobutanoate → Succinic semialdehyde + L-Glutamate  (cytosol)
   Genes: SSON_2806 or puuE

10. N-acetylglutamate synthase, EC 2.3.1.1
   Acetyl-CoA + L-Glutamate → Coenzyme A + H+ + N-Acetyl-L-glutamate  (cytosol)
   Genes: SSON_2975

11. acetylglutamate kinase, EC 2.7.2.8
   ATP + N-Acetyl-L-glutamate → ADP + N-Acetyl-L-glutamyl 5-phosphate  (cytosol)
   Genes: SSON_4132

12. N-acetyl-g-glutamyl-phosphate reductase, EC 1.2.1.38
   N-Acetyl-L-glutamate 5-semialdehyde + Nicotinamide adenine dinucleotide phosphate + Phosphate ⇌ Nicotinamide adenine dinucleotide phosphate - reduced + N-Acetyl-L-glutamyl 5-phosphate + H+  (cytosol)
   Genes: SSON_4131

13. acetylornithine transaminase, EC 2.6.1.11
   N2-Acetyl-L-ornithine + 2-Oxoglutarate ⇌ L-Glutamate + N-Acetyl-L-glutamate 5-semialdehyde  (cytosol)
   Genes: SSON_1409 or SSON_3490

14. N-acetylornithine deacetylase
   N-Acetyl-L-glutamate 5-semialdehyde + H2O → Acetate + L-Glutamate 5-semialdehyde  (cytosol)
   Genes: SSON_4130

15. L-glutamate 5-semialdehyde dehydratase (spontaneous)
   L-Glutamate 5-semialdehyde → H2O + 1-Pyrroline-5-carboxylate + H+  (cytosol)
   Genes: none (spontaneous)

16. 1-pyrroline-5-carboxylate dehydrogenase, EC 1.2.1.88, 1.5.1.12
   1-Pyrroline-5-carboxylate + Nicotinamide adenine dinucleotide + 2 H2O → Nicotinamide adenine dinucleotide - reduced + H+ + L-Glutamate  (cytosol)
   Genes: SSON_1034

17. glutamate 5-kinase, EC 2.7.2.11
   ATP + L-Glutamate → ADP + L-Glutamate 5-phosphate  (cytosol)
   Genes: SSON_0284

18. glutamate-5-semialdehyde dehydrogenase, EC 1.2.1.41
   Nicotinamide adenine dinucleotide phosphate - reduced + L-Glutamate 5-phosphate + H+ → L-Glutamate 5-semialdehyde + Nicotinamide adenine dinucleotide phosphate + Phosphate  (cytosol)
   Genes: SSON_0285

19. 2 keto 4 methylthiobutyrate transamination, EC 2.6.1.5, 2.6.1.57
   L-Glutamate + 2-keto-4-methylthiobutyrate → L-Methionine + 2-Oxoglutarate  (cytosol)
   Genes: SSON_4234

20. Succinylornithine transaminase, EC 2.6.1.81
   N2-Succinyl-L-ornithine + 2-Oxoglutarate → N2-Succinyl-L-glutamate 5-semialdehyde + L-Glutamate  (cytosol)
   Genes: SSON_1409

21. Succinylglutamic semialdehyde dehydrogenase, EC 1.2.1.71
   Nicotinamide adenine dinucleotide + N2-Succinyl-L-glutamate 5-semialdehyde + H2O → Nicotinamide adenine dinucleotide - reduced + 2 H+ + N2-Succinyl-L-glutamate  (cytosol)
   Genes: astD

22. Succinylglutamate desuccinylase, EC 3.5.1.96
   N2-Succinyl-L-glutamate + H2O → Succinate + L-Glutamate  (cytosol)
   Genes: SSON_1413

23. pyrroline-5-carboxylate reductase, EC 1.5.1.2
   Nicotinamide adenine dinucleotide phosphate - reduced + 1-Pyrroline-5-carboxylate + 2 H+ → Nicotinamide adenine dinucleotide phosphate + L-Proline  (cytosol)
   Genes: SSON_0362

24. Proline dehydrogenase, EC 1.5.-.-, 1.5.99.8
   Flavin adenine dinucleotide oxidized + L-Proline → 1-Pyrroline-5-carboxylate + Flavin adenine dinucleotide reduced + H+  (cytosol)
   Genes: SSON_1034

25. gamma-hydroxybutyrate dehydrogenase (NADH), EC 1.1.1.61
   Succinic semialdehyde + Nicotinamide adenine dinucleotide - reduced + H+ ⇌ Nicotinamide adenine dinucleotide + gamma-hydroxybutyrate  (cytosol)
   Genes: SSON_4048

26. succinate-semialdehyde dehydrogenase (NAD), EC 1.2.1.16, 1.2.1.24
   Succinic semialdehyde + Nicotinamide adenine dinucleotide + H2O → Succinate + Nicotinamide adenine dinucleotide - reduced + 2 H+  (cytosol)
   Genes: SSON_1603

27. succinate-semialdehyde dehydrogenase (NADP), EC 1.2.1.16, 1.2.1.79
   Succinic semialdehyde + Nicotinamide adenine dinucleotide phosphate + H2O → Nicotinamide adenine dinucleotide phosphate - reduced + Succinate + 2 H+  (cytosol)
   Genes: SSON_2805 or SSON_1603

28. spermidine synthase, EC 2.5.1.16
   S-Adenosylmethioninamine + Putrescine → 5-Methylthioadenosine + Spermidine + H+  (cytosol)
   Genes: SSON_0129

29. methylthioadenosine nucleosidase, EC 3.2.2.16, 3.2.2.9
   5-Methylthioadenosine + H2O → Adenine + 5-Methylthio-D-ribose  (cytosol)
   Genes: SSON_0171

30. Glutathionylspermidine synthetase, EC 6.3.1.8, 6.3.1.9
   Spermidine + ATP + Reduced glutathione → Phosphate + ADP + H+ + Glutathionylspermidine  (cytosol)
   Genes: SSON_3133

31. Glutathionylspermidine amidase, EC 3.5.1.-, 3.5.1.78
   H2O + Glutathionylspermidine → Spermidine + Reduced glutathione  (cytosol)
   Genes: SSON_3133

32. Arginine succinyltransferase, EC 2.3.1.109
   L-Arginine + Succinyl-CoA → N2-Succinyl-L-arginine + Coenzyme A + H+  (cytosol)
   Genes: SSON_1410

33. Succinylarginine dihydrolase, EC 3.5.3.23
   N2-Succinyl-L-arginine + 2 H+ + 2 H2O → CO2 + N2-Succinyl-L-ornithine + 2 Ammonium  (cytosol)
   Genes: SSON_1412

34. Ornithine Decarboxylase, EC 4.1.1.17
   H+ + Ornithine → CO2 + Putrescine  (cytosol)
   Genes: SSON_3230

35. adenosylmethionine decarboxylase, EC 4.1.1.50
   S-Adenosyl-L-methionine + H+ → S-Adenosylmethioninamine + CO2  (cytosol)
   Genes: SSON_0128

36. aminopropylcadaverine synthase, EC 2.5.1, 2.5.1.16
   1,5-Diaminopentane + S-Adenosylmethioninamine → 5-Methylthioadenosine + H+ + N-3-aminopropyl-1,5-diaminopentane  (cytosol)
   Genes: SSON_0129

37. aminopeptidase (pro-gly)
   L-Prolinylglycine + H2O → L-Proline + Glycine  (cytosol)
   Genes: SSON_4445 or SSON_0279 or SSON_2605 or SSON_0935

38. arginine decarboxylase, EC 4.1.1.19
   L-Arginine + H+ → CO2 + Agmatine  (periplasm)
   Genes: SSON_3092

39. carbamoyl-phosphate synthase (glutamine-hydrolysing), EC 6.3.5.5
   Bicarbonate + L-Glutamine + 2 ATP + H2O → 2 ADP + Carbamoyl phosphate + L-Glutamate + Phosphate + 2 H+  (cytosol)
   Genes: SSON_0037 and SSON_0038

Genes: SSON_2806, puuE, SSON_1693, SSON_4132, SSON_2975, SSON_4130, SSON_1409, SSON_3490, SSON_0128, SSON_3091, SSON_4131, SSON_4445, SSON_0279, SSON_2605, SSON_0935, SSON_0129, SSON_4292, SSON_3092, SSON_4133, SSON_3320, SSON_1410, SSON_0037, SSON_0038, SSON_0285, SSON_4048, SSON_0284, SSON_3133, SSON_0171, SSON_4436, SSON_3230, SSON_1034, SSON_0362, SSON_3211, SSON_1412, SSON_1413, astD, SSON_1603, SSON_2805, SSON_4234